Pseudomonas_E_sp_S36_bc31_testmultiplegenomes (TheMEMOLab/SalmonMicrobialGenomeAtlas_SMGA): Ubiquinone and other terpenoid-quinone biosynthesis
Organism: an organism or community that the file does not name
19 reactions and 7 genes.

- chorismate => 4-hydroxybenzoate + Pyruvate in the cytosol. Chorismate pyruvate lyase (EC 4.1.3.40), encoded by Pseudomonas_E_sp._S36_bc31__testmultiplegenomes.RAST.CDS.4339.
- 4-hydroxybenzoate + all-trans-Octaprenyl diphosphate => 3-Octaprenyl-4-hydroxybenzoate + Diphosphate in the cytosol. Hydroxybenzoate octaprenyltransferase (EC 2.5.1.39), encoded by Pseudomonas_E_sp._S36_bc31__testmultiplegenomes.RAST.CDS.4338.
- 3-Octaprenyl-4-hydroxybenzoate + H+ => 2-Octaprenylphenol + CO2 in the cytosol. Octaprenyl-hydroxybenzoate decarboxylase (EC 4.1.1.98), encoded by Pseudomonas_E_sp._S36_bc31__testmultiplegenomes.RAST.CDS.4500.
- 2-Octaprenylphenol + H+ + NADPH + O2 => 2-Octaprenyl-6-hydroxyphenol + H2O + NADP+ in the cytosol. R04987, encoded by Pseudomonas_E_sp._S36_bc31__testmultiplegenomes.RAST.CDS.4516.
- 2-Octaprenyl-6-hydroxyphenol + S-Adenosyl-L-methionine => 2-Octaprenyl-6-methoxyphenol + S-Adenosyl-L-homocysteine + H+ in the cytosol. 2-octaprenyl-6-hydroxyphenol methylase (EC 2.1.1.222), encoded by Pseudomonas_E_sp._S36_bc31__testmultiplegenomes.RAST.CDS.6115 or Pseudomonas_E_sp._S36_bc31__testmultiplegenomes.RAST.CDS.6115.
- 2-Octaprenyl-6-methoxyphenol + 2 ATP + 3 H2O + NAD+ => 2-Octaprenyl-6-methoxy-1,4-benzoquinol + 2 ADP + 3 H+ + NADH + 2 phosphate in the cytosol. 2-octaprenyl-6-methoxyphenol hydroxylase (anaerobic), no gene assigned.
- 2-Octaprenyl-6-methoxy-1,4-benzoquinol + S-Adenosyl-L-methionine => 2-Octaprenyl-3-methyl-6-methoxy- 1,4-benzoquinol + S-Adenosyl-L-homocysteine + H+ in the cytosol. 2-Octaprenyl-6-methoxy-benzoquinol methylase (EC 2.1.1.201), encoded by Pseudomonas_E_sp._S36_bc31__testmultiplegenomes.RAST.CDS.3755.
- 2-Octaprenyl-3-methyl-6-methoxy- 1,4-benzoquinol + 2 ATP + 3 H2O + NAD+ => 2-Octaprenyl-3-methyl-5-hydroxy-6-methoxy-1,4-benzoquinol + 2 ADP + 3 H+ + NADH + 2 phosphate in the cytosol. 2-Octaprenyl-3-methyl-6-methoxy-1,4-benzoquinol hydroxylase (anaerobic), no gene assigned.
- 2-Octaprenyl-3-methyl-5-hydroxy-6-methoxy-1,4-benzoquinol + S-Adenosyl-L-methionine => S-Adenosyl-L-homocysteine + H+ + Ubiquinol-8 in the cytosol. 3-Dimethylubiquinonol 3-methyltransferase (EC 2.1.1.64), encoded by Pseudomonas_E_sp._S36_bc31__testmultiplegenomes.RAST.CDS.6115.
- S-Adenosyl-L-methionine + 2-Octaprenyl-3-methyl-5-hydroxy-6-methoxy-1,4-benzoquinone <=> S-Adenosyl-L-homocysteine + Ubiquinone-8 in the cytosol. 3-demethylubiquinone-9 3-o-methyltransferase, encoded by Pseudomonas_E_sp._S36_bc31__testmultiplegenomes.RAST.CDS.6115 or Pseudomonas_E_sp._S36_bc31__testmultiplegenomes.RAST.CDS.6115.
- 2-Octaprenyl-6-methoxyphenol + NADPH + O2 => 2-Octaprenyl-6-methoxy-1,4-benzoquinone + H2O + H+ + NADP+ in the cytosol. rxn03396, encoded by Pseudomonas_E_sp._S36_bc31__testmultiplegenomes.RAST.CDS.4514.
- 2-Octaprenylphenol + 2 ATP + 3 H2O + NAD+ => 2-Octaprenyl-6-hydroxyphenol + 2 ADP + 3 H+ + NADH + 2 phosphate in the cytosol. 2-Octaprenylphenol hydroxylase (anaerobic), no gene assigned.
- chorismate <=> Isochorismate in the cytosol. isochorismate synthase (EC 5.4.4.2), no gene assigned.
- Isochorismate + Succinic semialdehyde => 2-Succinyl-6-hydroxy-2,4-cyclohexadiene-1-carboxylate + Pyruvate in the cytosol. 2-succinyl-6-hydroxy-2,4-cyclohexadiene-1-carboxylate synthase, no gene assigned.
- 2-Succinyl-6-hydroxy-2,4-cyclohexadiene-1-carboxylate => H2O + o-Succinylbenzoate in the cytosol. O-succinylbenzoate-CoA synthase (EC 4.2.1.113), no gene assigned.
- ATP + CoA + o-Succinylbenzoate => AMP + Diphosphate + O-Succinylbenzoyl-CoA in the cytosol. o-succinylbenzoate-CoA ligase (EC 6.2.1.26), no gene assigned.
- O-Succinylbenzoyl-CoA => CoA + 1,4-Dihydroxy-2-naphthoate in the cytosol. naphthoate synthase (EC 4.1.3.36), no gene assigned.
- 1,4-Dihydroxy-2-naphthoate + H+ + all-trans-Octaprenyl diphosphate => 2-Demethylmenaquinol 8 + CO2 + Diphosphate in the cytosol. 1,4-dihydroxy-2-naphthoate octaprenyltransferase (EC 2.5.1.74), no gene assigned.
- 2-Demethylmenaquinol 8 + S-Adenosyl-L-methionine => S-Adenosyl-L-homocysteine + H+ + Menaquinol 8 in the cytosol. S-adenosylmethione:2-demthylmenaquinole methyltransferase (menaquinone 8) (EC 2.1.1.163), no gene assigned.